One subsystem of Lactobacillus parabuchneri strain FAM21731 (Tjmoutinho/Lactobacillus), a genome-scale metabolic model of Lentilactobacillus parabuchneri: 3 reactions and 5 genes.
The model file names no subsystems; reactions are grouped by the subsystem or pathway that their identifiers have in BiGG, VMH, KEGG or MetaCyc, so a group may be only a fragment of its pathway.

reaction | equation | compartment | EC | gene rule | PMID
4-hydroxy-5-phenyltetrahydro-1,3-oxazin-2-one:NAD+ oxidoreductase | NAD + 4-Hydroxy-5-phenyltetrahydro-1,3-oxazin-2-one <=> NADH + H+ + 5-Phenyl-1,3-oxazinane-2,4-dione | cytosol | 1.1.1.1 | 152331_._16_._peg_._1200 or 152331_._16_._peg_._1580 or 152331_._16_._peg_._1981 or 152331_._16_._peg_._2193 or 152331_._16_._peg_._82 | -
alcophosphamide:NAD+ oxidoreductase | NADH + H+ + Aldophosphamide <=> NAD + Alcophosphamide | cytosol | 1.1.1.1 | 152331_._16_._peg_._1200 or 152331_._16_._peg_._1580 or 152331_._16_._peg_._1981 or 152331_._16_._peg_._2193 or 152331_._16_._peg_._82 | -
2-phenyl-1,3-propanediol monocarbamate:NAD+ oxidoreductase | NAD + 2-Phenyl-1,3-propanediol monocarbamate <=> NADH + H+ + 3-Carbamoyl-2-phenylpropionaldehyde | cytosol | 1.1.1.1 | 152331_._16_._peg_._1200 or 152331_._16_._peg_._1580 or 152331_._16_._peg_._1981 or 152331_._16_._peg_._2193 or 152331_._16_._peg_._82 | -

Genes: 152331_._16_._peg_._1200, 152331_._16_._peg_._1580, 152331_._16_._peg_._1981, 152331_._16_._peg_._2193, 152331_._16_._peg_._82

Subsystem: Drug metabolism - cytochrome P450